One subsystem of ModelinRefCondition_udcpdp_c (bgoli/cbmpy-dev), a genome-scale metabolic model of an organism or community that the file does not name: 6 reactions.
The model file names no subsystems; reactions are grouped by the subsystem or pathway that their identifiers have in BiGG, VMH, KEGG or MetaCyc, so a group may be only a fragment of its pathway.

reaction | equation | compartment | EC | gene rule | PMID
alanine racemase | L-Alanine <=> D-Alanine | cytosol | 5.1.1.1 | - | -
aspartate-semialdehyde dehydrogenase, irreversible | H+ + Nicotinamide adenine dinucleotide phosphate - reduced + 4-Phospho-L-aspartate => Nicotinamide adenine dinucleotide phosphate + Phosphate + L-Aspartate 4-semialdehyde | cytosol | - | - | -
L-asparaginase | H2O + L-Asparagine => L-Aspartate + Ammonium | cytosol | 3.5.1.1, 3.5.1.38, 3.5.5.4 | - | -
aspartate transaminase | 2-Oxoglutarate + L-Aspartate <=> L-Glutamate + Oxaloacetate | cytosol | 2.6.1.1 | - | -
L-aspartate oxidase | L-Aspartate + H2O + O2 => Ammonium + Oxaloacetate + Hydrogen peroxide | cytosol | 1.4.3.16, 1.4.3.2 | - | -
asparagine synthase (glutamine-hydrolysing) | ATP + H2O + L-Glutamine + L-Aspartate => H+ + Diphosphate + L-Glutamate + AMP + L-Asparagine | cytosol | 6.3.5.4 | - | -

Subsystem: Alanine and Aspartate Metabolism